# Microbial metabolism in diverse environments - Tamlana sp. s12 (part 2 of 2)
KEGG pathway tay01120
Organism: Tamlana sp. s12 (Prokaryotes > Bacteria > Bacteroidota > Tamlana)
Genes are placed on KEGG's reference pathway by orthology. The organism may not use every step.

Further reactions:
(Z)-But-2-ene-1,2,3-tricarboxylate <=> (2S,3R)-3-Hydroxybutane-1,2,3-tricarboxylate. (2S,3R)-3-Hydroxybutane-1,2,3-tricarboxylate <=> (Z)-But-2-ene-1,2,3-tricarboxylate + H2O (R04425, EC 4.2.1.99). Catalysed by aconitate hydratase 2 / 2-methylisocitrate dehydratase: JJL45_13570; aconitate hydratase A / 2-methylisocitrate dehydratase: JJL45_13555.
Acetaldehyde <=> Acetate. Acetaldehyde + NAD+ + H2O <=> Acetate + NADH + H+ (R00710, EC 1.2.1.3). Catalysed by aldehyde dehydrogenase (NAD+): JJL45_14460.
Glycolaldehyde <=> Glycolate. Glycolaldehyde + NAD+ + H2O <=> Glycolate + NADH + H+ (R01333, EC 1.2.1.21). Catalysed by lactaldehyde dehydrogenase / glycolaldehyde dehydrogenase: JJL45_12045, aldA (JJL45_12120).
Glycolate <=> Glyoxylate. Glycolate + NAD+ <=> Glyoxylate + NADH + H+ (R00717, EC 1.1.1.29). Catalysed by glycerate dehydrogenase: JJL45_11460.
Succinate + 2-Hydroxy-2,4-pentadienoate <=> 2-Hydroxy-6-oxonona-2,4-diene-1,9-dioate. 2-Hydroxy-2,4-pentadienoate + Succinate <=> 2-Hydroxy-6-oxonona-2,4-diene-1,9-dioate + H2O (R02603, EC 3.7.1.14). Catalysed by 2-hydroxy-6-oxonona-2,4-dienedioate hydrolase: JJL45_15225.
Fumarate + Acetoacetate <=> 4-Fumarylacetoacetate. Acetoacetate + Fumarate <=> 4-Fumarylacetoacetate + H2O (R01364, EC 3.7.1.2). Catalysed by fumarylacetoacetase: fahA (JJL45_08815).
Pyruvate <=> Phosphoenolpyruvate. ATP + Pyruvate <=> ADP + Phosphoenolpyruvate (R00200, EC 2.7.1.40). Catalysed by pyruvate kinase: pyk (JJL45_02365).
Pyruvate <=> Acetyl-CoA. Pyruvate + CoA + NAD+ <=> Acetyl-CoA + CO2 + NADH + H+ (R00209, EC 1.2.1.104). Catalysed by pyruvate dehydrogenase E1 component subunit alpha: pdhA (JJL45_05400); pyruvate dehydrogenase E1 component subunit beta: JJL45_00385; dihydrolipoyl dehydrogenase: lpdA (JJL45_12345), lpdA (JJL45_13815); pyruvate dehydrogenase E2 component (dihydrolipoyllysine-residue acetyltransferase): JJL45_05405.
Pyruvate <=> Acetyl-CoA. Acetyl-CoA + Formate <=> CoA + Pyruvate (R00212, EC 2.3.1.54). Catalysed by formate C-acetyltransferase: pflB (JJL45_07780).
Pyruvate + Succinate semialdehyde <=> 2,4-Dihydroxyhept-2-enedioate. Succinate semialdehyde + Pyruvate <=> 2,4-Dihydroxyhept-2-enedioate (R01647, EC 4.1.2.52). Catalysed by 4-hydroxy-2-oxoheptanedioate aldolase: JJL45_04735.
Succinate semialdehyde <=> Succinate. Succinate semialdehyde + NAD+ + H2O <=> Succinate + NADH + H+ (R00713, EC 1.2.1.16). Catalysed by succinate-semialdehyde dehydrogenase / glutarate-semialdehyde dehydrogenase: JJL45_04645.
Succinate semialdehyde <=> Succinate. Succinate semialdehyde + NADP+ + H2O <=> Succinate + NADPH + H+ (R00714, EC 1.2.1.16, 1.2.1.79). Catalysed by succinate-semialdehyde dehydrogenase / glutarate-semialdehyde dehydrogenase: JJL45_04645.
(S)-3-Hydroxybutanoyl-CoA <=> Acetoacetyl-CoA. (S)-3-Hydroxybutanoyl-CoA + NADP+ <=> Acetoacetyl-CoA + NADPH + H+ (R01976, EC 1.1.1.157). Catalysed by 3-hydroxybutyryl-CoA dehydrogenase: JJL45_13845.
L-Glutamate <=> L-Glutamine. 2 L-Glutamate + NADP+ <=> L-Glutamine + 2-Oxoglutarate + NADPH + H+ (R00114, EC 1.4.1.13). Catalysed by glutamate synthase (NADPH) large chain: gltB; glutamate synthase (NADPH) small chain: JJL45_01410.
2-Oxoglutarate <=> Succinyl-CoA. 2-Oxoglutarate + CoA + NAD+ <=> Succinyl-CoA + CO2 + NADH + H+ (R08549, EC 1.2.1.105). Catalysed by 2-oxoglutarate dehydrogenase E1 component: JJL45_02125; dihydrolipoyl dehydrogenase: lpdA; 2-oxoglutarate dehydrogenase E2 component (dihydrolipoamide succinyltransferase): odhB (JJL45_02120), JJL45_07560.
L-Glutamate <=> L-Glutamyl-tRNA(Glu). tRNA(Glu) + L-Glutamate + ATP <=> L-Glutamyl-tRNA(Glu) + Diphosphate + AMP (R05578, EC 6.1.1.17). Catalysed by glutamyl-tRNA synthetase: JJL45_02960.
L-Glutamyl-tRNA(Glu) <=> (S)-4-Amino-5-oxopentanoate. L-Glutamyl-tRNA(Glu) + NADPH + H+ <=> (S)-4-Amino-5-oxopentanoate + tRNA(Glu) + NADP+ (R04109, EC 1.2.1.70). Catalysed by glutamyl-tRNA reductase: hemA (JJL45_03810).
(S)-4-Amino-5-oxopentanoate <=> 5-Aminolevulinate. 5-Aminolevulinate <=> (S)-4-Amino-5-oxopentanoate (R02272, EC 5.4.3.8). Catalysed by glutamate-1-semialdehyde 2,1-aminomutase: hemL (JJL45_15485).
5-Aminolevulinate <=> Porphobilinogen. 2 5-Aminolevulinate <=> Porphobilinogen + 2 H2O (R00036, EC 4.2.1.24). Catalysed by porphobilinogen synthase: hemB (JJL45_03770).
Porphobilinogen <=> Hydroxymethylbilane. 4 Porphobilinogen + H2O <=> Hydroxymethylbilane + 4 Ammonia (R00084, EC 2.5.1.61). Catalysed by hydroxymethylbilane synthase: hemC (JJL45_03805).
Hydroxymethylbilane <=> Uroporphyrinogen III. Hydroxymethylbilane <=> Uroporphyrinogen III + H2O (R03165, EC 4.2.1.75). Catalysed by uroporphyrinogen-III synthase: JJL45_00580.
Uroporphyrinogen III <=> Precorrin 2. 2 S-Adenosyl-L-methionine + Uroporphyrinogen III <=> 2 S-Adenosyl-L-homocysteine + Precorrin 2 (R03194, EC 2.1.1.107). Catalysed by uroporphyrin-III C-methyltransferase: cobA (JJL45_00140).
3-Phospho-D-glycerate <=> 3-Phosphonooxypyruvate. 3-Phospho-D-glycerate + NAD+ <=> 3-Phosphonooxypyruvate + NADH + H+ (R01513, EC 1.1.1.95). Catalysed by D-3-phosphoglycerate dehydrogenase / 2-oxoglutarate reductase: JJL45_01460, JJL45_08565.
D-Glyceraldehyde 3-phosphate <=> 3-Phospho-D-glycerate. D-Glyceraldehyde 3-phosphate + NADP+ + H2O <=> 3-Phospho-D-glycerate + NADPH + H+ (R01058, EC 1.2.1.9). Catalysed by glyceraldehyde-3-phosphate dehydrogenase (NADP+): JJL45_00300.
D-Fructose 6-phosphate <=> D-Fructose 1,6-bisphosphate. Diphosphate + D-Fructose 6-phosphate <=> Orthophosphate + D-Fructose 1,6-bisphosphate (R00764, EC 2.7.1.90). Catalysed by ATP-dependent phosphofructokinase / diphosphate-dependent phosphofructokinase: JJL45_04390.
D-Ribose 5-phosphate <=> 5-Phospho-alpha-D-ribose 1-diphosphate. ATP + D-Ribose 5-phosphate <=> AMP + 5-Phospho-alpha-D-ribose 1-diphosphate (R01049, EC 2.7.6.1). Catalysed by ribose-phosphate pyrophosphokinase: JJL45_01505.
L-Serine <=> O-Acetyl-L-serine. L-Serine + Acetyl-CoA <=> O-Acetyl-L-serine + CoA (R00586, EC 2.3.1.30). Catalysed by serine O-acetyltransferase: JJL45_00125.
Hydrogen sulfide + O-Acetyl-L-serine <=> Acetate + L-Cysteine. O-Acetyl-L-serine + Hydrogen sulfide <=> L-Cysteine + Acetate (R00897, EC 2.5.1.47). Catalysed by cysteine synthase: cysK (JJL45_08470).
L-Serine <=> 5,10-Methylenetetrahydromethanopterin. L-Serine + 5,6,7,8-Tetrahydromethanopterin <=> 5,10-Methylenetetrahydromethanopterin + Glycine + H2O (R09099, EC 2.1.2.1). Catalysed by glycine hydroxymethyltransferase: JJL45_08820.
2-Phospho-D-glycerate <=> 3-Phospho-D-glycerate (R01518, EC 5.4.2.12). Catalysed by 2,3-bisphosphoglycerate-independent phosphoglycerate mutase: JJL45_06690.
alpha-D-Glucose 6-phosphate <=> beta-D-Fructose 6-phosphate (R02740, EC 5.3.1.9). Catalysed by glucose-6-phosphate isomerase: pgi.
2-Dehydro-3-deoxy-D-gluconate <=> (4S)-4,6-Dihydroxy-2,5-dioxohexanoate. 2-Dehydro-3-deoxy-D-gluconate + NAD+ <=> (4S)-4,6-Dihydroxy-2,5-dioxohexanoate + NADH + H+ (R01542, EC 1.1.1.127). Catalysed by 2-dehydro-3-deoxy-D-gluconate 5-dehydrogenase: JJL45_10600, JJL45_12130.
L-Aspartate 4-semialdehyde <=> (2S,4S)-4-Hydroxy-2,3,4,5-tetrahydrodipicolinate. L-Aspartate 4-semialdehyde + Pyruvate <=> (2S,4S)-4-Hydroxy-2,3,4,5-tetrahydrodipicolinate + H2O (R10147, EC 4.3.3.7). Catalysed by 4-hydroxy-tetrahydrodipicolinate synthase: JJL45_13020.
3-Hydroxypimeloyl-CoA <=> 3-Oxopimeloyl-CoA. 3-Hydroxypimeloyl-CoA + NAD+ <=> 3-Oxopimeloyl-CoA + NADH + H+ (R05305, EC 1.1.1.35). Catalysed by 3-hydroxyacyl-CoA dehydrogenase: JJL45_07760.
3-Oxopimeloyl-CoA <=> Glutaryl-CoA. 3-Oxopimeloyl-CoA + CoA <=> Glutaryl-CoA + Acetyl-CoA (R05586, EC 2.3.1.16). Catalysed by acetyl-CoA acyltransferase: JJL45_07755.
Ammonia <=> L-Glutamine. ATP + L-Glutamate + Ammonia <=> ADP + Orthophosphate + L-Glutamine (R00253, EC 6.3.1.2). Catalysed by glutamine synthetase: JJL45_13520, JJL45_13525.
3'-Phosphoadenylyl sulfate <=> Adenylyl sulfate. 3'-Phosphoadenylyl sulfate + H2O <=> Adenylyl sulfate + Orthophosphate (R00508, EC 3.1.3.7). Catalysed by bifunctional oligoribonuclease and PAP phosphatase NrnA: JJL45_06025.
O-Succinyl-L-homoserine + Hydrogen sulfide <=> L-Homocysteine + Succinate (R01288, EC 2.5.1.-). Catalysed by O-succinylhomoserine sulfhydrylase: JJL45_00185.
Thiosulfate <=> Sulfite. Thiosulfate + Cyanide ion <=> Sulfite + Thiocyanate (R01931, EC 2.8.1.1). Catalysed by thiosulfate/3-mercaptopyruvate sulfurtransferase: JJL45_10110; thiosulfate sulfurtransferase: JJL45_15520.
UDP-glucose <=> UDP-glucuronate. UDP-glucose + H2O + 2 NAD+ <=> UDP-glucuronate + 2 NADH + 2 H+ (R00286, EC 1.1.1.22). Catalysed by UDPglucose 6-dehydrogenase: JJL45_07060, JJL45_10655.
(R)-Lactate <=> Pyruvate. (R)-Lactate + NAD+ <=> Pyruvate + NADH + H+ (R00704, EC 1.1.1.28). Catalysed by D-lactate dehydrogenase: JJL45_00695.
D-Fructose 1-phosphate <=> Glycerone phosphate. D-Fructose 1-phosphate <=> Glycerone phosphate + D-Glyceraldehyde (R02568, EC 4.1.2.13). Catalysed by fructose-bisphosphate aldolase, class II: fbaA.
D-Glucose 1-phosphate <=> alpha-D-Glucose. D-Glucose 1-phosphate + H2O <=> alpha-D-Glucose + Orthophosphate (R00947, EC 3.1.3.10). Catalysed by glucose-1-phosphatase: JJL45_13070.
alpha-D-Glucose <=> beta-D-Glucose (R01602, EC 5.1.3.3). Catalysed by aldose 1-epimerase: JJL45_08845, JJL45_12100.
D-Glucono-1,5-lactone <=> D-Gluconic acid. D-Glucono-1,5-lactone + H2O <=> D-Gluconic acid (R01519, EC 3.1.1.17). Catalysed by gluconolactonase: JJL45_07625.
D-Glucose 1-phosphate <=> alpha-D-Glucose 6-phosphate (R00959, EC 5.4.2.2). Catalysed by phosphoglucomutase: JJL45_07840.
D-Glucuronate <=> D-Fructuronate (R01482, EC 5.3.1.12). Catalysed by glucuronate isomerase: uxaC.
Pyridoxamine <=> Pyridoxal. Pyridoxamine + H2O + Oxygen <=> Pyridoxal + Ammonia + Hydrogen peroxide (R01710, EC 1.4.3.5). Catalysed by pyridoxamine 5'-phosphate oxidase: pdxH (JJL45_11330).
Pyridoxine <=> Pyridoxal. Pyridoxine + Oxygen <=> Pyridoxal + Hydrogen peroxide (R01711, EC 1.4.3.5). Catalysed by pyridoxamine 5'-phosphate oxidase: pdxH.
L-Homoserine <=> O-Phospho-L-homoserine. ATP + L-Homoserine <=> ADP + O-Phospho-L-homoserine (R01771, EC 2.7.1.39). Catalysed by homoserine kinase: JJL45_11165.
O-Phospho-L-homoserine <=> L-Threonine. O-Phospho-L-homoserine + H2O <=> L-Threonine + Orthophosphate (R01466, EC 4.2.3.1). Catalysed by threonine synthase: thrC (JJL45_11170).
L-Threonine <=> Glycine. L-Threonine <=> Glycine + Acetaldehyde (R00751, EC 4.1.2.48). Catalysed by threonine aldolase: JJL45_10415.
L-Homoserine <=> L-Aspartate 4-semialdehyde. L-Homoserine + NAD+ <=> L-Aspartate 4-semialdehyde + NADH + H+ (R01773, EC 1.1.1.3). Catalysed by bifunctional aspartokinase / homoserine dehydrogenase 1: thrA.
L-Homoserine <=> L-Aspartate 4-semialdehyde. L-Homoserine + NADP+ <=> L-Aspartate 4-semialdehyde + NADPH + H+ (R01775, EC 1.1.1.3). Catalysed by bifunctional aspartokinase / homoserine dehydrogenase 1: thrA.
Androsta-1,4-diene-3,17-dione <=> 9alpha-Hydroxyandrosta-1,4-diene-3,17-dione. Androsta-1,4-diene-3,17-dione + 2 Reduced ferredoxin + 2 H+ + Oxygen <=> 9alpha-Hydroxyandrosta-1,4-diene-3,17-dione + 2 Oxidized ferredoxin + H2O (R09860, EC 1.14.15.30). Catalysed by 3-ketosteroid 9alpha-monooxygenase subunit B: JJL45_08700.
(S)-Lactaldehyde <=> (S)-Lactate. (S)-Lactaldehyde + NAD+ + H2O <=> (S)-Lactate + NADH + H+ (R01446, EC 1.2.1.22). Catalysed by lactaldehyde dehydrogenase / glycolaldehyde dehydrogenase: JJL45_12045, aldA.
epsilon-Caprolactone <=> 6-Hydroxyhexanoic acid. epsilon-Caprolactone + H2O <=> 6-Hydroxyhexanoic acid (R03751, EC 3.1.1.17). Catalysed by gluconolactonase: JJL45_07625.
LL-2,6-Diaminoheptanedioate <=> meso-2,6-Diaminoheptanedioate (R02735, EC 5.1.1.7). Catalysed by diaminopimelate epimerase: JJL45_13115.
meso-2,6-Diaminoheptanedioate <=> L-Lysine. meso-2,6-Diaminoheptanedioate <=> L-Lysine + CO2 (R00451, EC 4.1.1.20). Catalysed by diaminopimelate decarboxylase: lysA (JJL45_13340).
D-Allose 6-phosphate <=> D-Allulose 6-phosphate (R09030, EC 5.3.1.6). Catalysed by ribose 5-phosphate isomerase B: JJL45_03025.
3-Hydroxy-3-(4-methylpent-3-en-1-yl)glutaryl-CoA <=> 7-Methyl-3-oxo-6-octenoyl-CoA. 3-Hydroxy-3-(4-methylpent-3-en-1-yl)glutaryl-CoA <=> 7-Methyl-3-oxo-6-octenoyl-CoA + Acetate (R08090, EC 4.1.3.4). Catalysed by hydroxymethylglutaryl-CoA lyase: JJL45_08495.
7-Methyl-3-oxo-6-octenoyl-CoA <=> 5-Methylhex-4-enoyl-CoA + Acetyl-CoA. 7-Methyl-3-oxo-6-octenoyl-CoA + CoA <=> 5-Methylhex-4-enoyl-CoA + Acetyl-CoA (R08091, EC 2.3.1.16). Catalysed by acetyl-CoA acyltransferase: JJL45_07755.
5-Methyl-3-oxo-4-hexenoyl-CoA <=> 3-Methylcrotonyl-CoA. 5-Methyl-3-oxo-4-hexenoyl-CoA + CoA <=> 3-Methylcrotonyl-CoA + Acetyl-CoA (R08095, EC 2.3.1.16). Catalysed by acetyl-CoA acyltransferase: JJL45_07755.
O-Phospho-L-serine <=> 3-Phosphonooxypyruvate. O-Phospho-L-serine + 2-Oxoglutarate <=> 3-Phosphonooxypyruvate + L-Glutamate (R04173, EC 2.6.1.52). Catalysed by phosphoserine aminotransferase: serC (JJL45_08570).
2,3,4,5-Tetrahydrodipicolinate <=> (2S,4S)-4-Hydroxy-2,3,4,5-tetrahydrodipicolinate. 2,3,4,5-Tetrahydrodipicolinate + NAD+ + H2O <=> (2S,4S)-4-Hydroxy-2,3,4,5-tetrahydrodipicolinate + NADH + H+ (R04198, EC 1.17.1.8). Catalysed by 4-hydroxy-tetrahydrodipicolinate reductase: dapB (JJL45_06100).
2,3,4,5-Tetrahydrodipicolinate <=> (2S,4S)-4-Hydroxy-2,3,4,5-tetrahydrodipicolinate. 2,3,4,5-Tetrahydrodipicolinate + NADP+ + H2O <=> (2S,4S)-4-Hydroxy-2,3,4,5-tetrahydrodipicolinate + NADPH + H+ (R04199, EC 1.17.1.8). Catalysed by 4-hydroxy-tetrahydrodipicolinate reductase: dapB.
Protoanemonin <=> cis-Acetylacrylate. Protoanemonin + H2O <=> cis-Acetylacrylate (R05510, EC 3.1.1.45). Catalysed by carboxymethylenebutenolidase: JJL45_05570.
2,3,4,5-Tetrahydrodipicolinate <=> N-Succinyl-2-L-amino-6-oxoheptanedioate. Succinyl-CoA + 2,3,4,5-Tetrahydrodipicolinate + H2O <=> CoA + N-Succinyl-2-L-amino-6-oxoheptanedioate (R04365, EC 2.3.1.117). Catalysed by 2,3,4,5-tetrahydropyridine-2,6-dicarboxylate N-succinyltransferase: JJL45_13210.
N-Succinyl-LL-2,6-diaminoheptanedioate <=> N-Succinyl-2-L-amino-6-oxoheptanedioate. N-Succinyl-LL-2,6-diaminoheptanedioate + 2-Oxoglutarate <=> N-Succinyl-2-L-amino-6-oxoheptanedioate + L-Glutamate (R04475, EC 2.6.1.17). Catalysed by acetylornithine/N-succinyldiaminopimelate aminotransferase: JJL45_00270, JJL45_14170.
cis-4-Carboxymethylenebut-2-en-4-olide <=> 2-Maleylacetate. cis-4-Carboxymethylenebut-2-en-4-olide + H2O <=> 2-Maleylacetate (R03893, EC 3.1.1.45). Catalysed by carboxymethylenebutenolidase: JJL45_05570.
Chloroacetaldehyde <=> Chloroacetic acid. Chloroacetaldehyde + NAD+ + H2O <=> Chloroacetic acid + NADH + H+ (R05286, EC 1.2.1.3). Catalysed by aldehyde dehydrogenase (NAD+): JJL45_14460.
Chloroacetic acid <=> Glycolate. Chloroacetic acid + H2O <=> Glycolate + Hydrochloric acid (R05287, EC 3.8.1.2). Catalysed by 2-haloacid dehalogenase: JJL45_09615.
trans-3-Chloroallyl aldehyde <=> trans-3-Chloroacrylic acid. trans-3-Chloroallyl aldehyde + H2O <=> trans-3-Chloroacrylic acid + 2 H+ (R05237, EC 1.2.1.3). Catalysed by aldehyde dehydrogenase (NAD+): JJL45_14460.
cis-3-Chloroallyl aldehyde <=> cis-3-Chloroacrylic acid. cis-3-Chloroallyl aldehyde + H2O <=> cis-3-Chloroacrylic acid + 2 H+ (R05238, EC 1.2.1.3). Catalysed by aldehyde dehydrogenase (NAD+): JJL45_14460.
Benzoylacetyl-CoA <=> Benzoyl-CoA. Benzoylacetyl-CoA + CoA <=> Benzoyl-CoA + Acetyl-CoA (R05506, EC 2.3.1.16). Catalysed by acetyl-CoA acyltransferase: JJL45_07755.
Phenylpropanoate <=> cis-3-(Carboxy-ethyl)-3,5-cyclo-hexadiene-1,2-diol. Phenylpropanoate + Oxygen + NADH + H+ <=> cis-3-(Carboxy-ethyl)-3,5-cyclo-hexadiene-1,2-diol + NAD+ (R06782, EC 1.14.12.19). Catalysed by 3-phenylpropionate/trans-cinnamate dioxygenase ferredoxin reductase component: JJL45_11995.
cis-2-Chloro-4-carboxymethylenebut-2-en-1,4-olide <=> 2-Chloromaleylacetate. cis-2-Chloro-4-carboxymethylenebut-2-en-1,4-olide + H2O <=> 2-Chloromaleylacetate (R05511, EC 3.1.1.45). Catalysed by carboxymethylenebutenolidase: JJL45_05570.
trans-4-Carboxymethylenebut-2-en-4-olide <=> 2-Maleylacetate. trans-4-Carboxymethylenebut-2-en-4-olide + H2O <=> 2-Maleylacetate (R06838, EC 3.1.1.45). Catalysed by carboxymethylenebutenolidase: JJL45_05570.
2,5-Dichloro-carboxymethylenebut-2-en-4-olide <=> 2,5-Dichloro-4-oxohex-2-enedioate. 2,5-Dichloro-carboxymethylenebut-2-en-4-olide + H2O <=> 2,5-Dichloro-4-oxohex-2-enedioate (R06835, EC 3.1.1.45). Catalysed by carboxymethylenebutenolidase: JJL45_05570.
Trinitrotoluene <=> 4-Hydroxylamino-2,6-dinitrotoluene. Trinitrotoluene + 2 NADPH + 2 H+ <=> 4-Hydroxylamino-2,6-dinitrotoluene + 2 NADP+ + H2O (R08014, EC 1.-.-.-). Catalysed by N-ethylmaleimide reductase: JJL45_13745.
Trinitrotoluene <=> 4-Hydroxylamino-2,6-dinitrotoluene. Trinitrotoluene + 2 NADH + 2 H+ <=> 4-Hydroxylamino-2,6-dinitrotoluene + 2 NAD+ + H2O (R08017, EC 1.-.-.-). Catalysed by N-ethylmaleimide reductase: JJL45_13745.
Trinitrotoluene <=> 2-Hydroxylamino-4,6-dinitrotoluene. Trinitrotoluene + 2 NADH + 2 H+ <=> 2-Hydroxylamino-4,6-dinitrotoluene + 2 NAD+ + H2O (R08042, EC 1.-.-.-). Catalysed by N-ethylmaleimide reductase: JJL45_13745.
5-Fluoromuconolactone <=> 2-Maleylacetate. 5-Fluoromuconolactone + H2O <=> 2-Maleylacetate + Hydrofluoric acid (R08120, EC 3.1.1.45). Catalysed by carboxymethylenebutenolidase: JJL45_05570.
4-Fluoromuconolactone <=> 2-Maleylacetate. 4-Fluoromuconolactone + H2O <=> 2-Maleylacetate + Hydrofluoric acid (R08121, EC 3.1.1.45). Catalysed by carboxymethylenebutenolidase: JJL45_05570.
2,3,5-Trichlorodienelactone <=> 2,3,5-Trichloromaleylacetate. 2,3,5-Trichlorodienelactone + H2O <=> 2,3,5-Trichloromaleylacetate (R09136, EC 3.1.1.45). Catalysed by carboxymethylenebutenolidase: JJL45_05570.
3-Chloro-2-methyldienelactone <=> 3-Chloro-2-methylmaleylacetate. 3-Chloro-2-methyldienelactone + H2O <=> 3-Chloro-2-methylmaleylacetate (R09220, EC 3.1.1.45). Catalysed by carboxymethylenebutenolidase: JJL45_05570.
2-Chloro-5-methyl-cis-dienelactone <=> 2-Chloro-5-methylmaleylacetate. 2-Chloro-5-methyl-cis-dienelactone + H2O <=> 2-Chloro-5-methylmaleylacetate (R09222, EC 3.1.1.45). Catalysed by carboxymethylenebutenolidase: JJL45_05570.
3,24-Dioxocholest-4-en-26-oyl-CoA <=> 3-Oxochol-4-en-24-oyl-CoA. 3,24-Dioxocholest-4-en-26-oyl-CoA + CoA <=> 3-Oxochol-4-en-24-oyl-CoA + Propanoyl-CoA (R13467, EC 2.3.1.16). Catalysed by acetyl-CoA acyltransferase: JJL45_07755.
3,22-Dioxochol-4-en-24-oyl-CoA <=> 3-Oxopregnene-20-carboxyl-CoA. 3,22-Dioxochol-4-en-24-oyl-CoA + CoA <=> 3-Oxopregnene-20-carboxyl-CoA + Acetyl-CoA (R13471, EC 2.3.1.16). Catalysed by acetyl-CoA acyltransferase: JJL45_07755.
3-[(3aS,4S,5R,7aS)-5-Hydroxy-7a-methyl-1-oxooctahydro-1H-inden-4-yl]-3-oxopropanoyl-CoA <=> (3aS,4S,5R,7aS)-5-Hydroxy-7a-methyl-1-oxooctahydro-1H-indene-4-carboxyl-CoA + Acetyl-CoA. 3-[(3aS,4S,5R,7aS)-5-Hydroxy-7a-methyl-1-oxooctahydro-1H-inden-4-yl]-3-oxopropanoyl-CoA + CoA <=> (3aS,4S,5R,7aS)-5-Hydroxy-7a-methyl-1-oxooctahydro-1H-indene-4-carboxyl-CoA + Acetyl-CoA (R13479, EC 2.3.1.16). Catalysed by acetyl-CoA acyltransferase: JJL45_07755.
9-Carboxy-6-methyl-3,7-dioxononanoyl-CoA <=> 7-Carboxy-4-methyl-5-oxoheptanoyl-CoA. 9-Carboxy-6-methyl-3,7-dioxononanoyl-CoA + CoA <=> 7-Carboxy-4-methyl-5-oxoheptanoyl-CoA + Acetyl-CoA (R13483, EC 2.3.1.16). Catalysed by acetyl-CoA acyltransferase: JJL45_07755.

Other genes on the map:
kduI (JJL45_15725): (GenBank) 5-dehydro-4-deoxy-D-glucuronate isomerase [K01815; EC 5.3.1.17]
JJL45_11990: 2Fe-2S iron-sulfur cluster binding domain-containing protein [K04755]
JJL45_02735: cupin domain-containing protein [K26933; EC 4.2.99.25]

Modules complete in this genome:
Pentose phosphate pathway, non-oxidative phase, fructose-6P => ribose-5P (M00007)
Galacturonate degradation, bacteria, galacturonate => pyruvate + glyceraldehyde-3P (M00631)
Phosphate acetyltransferase-acetate kinase pathway, acetyl-CoA => acetate (M00579)
CAM (Crassulacean acid metabolism), dark (M00168)
